One subsystem of SRR9220650.asm1 (Gibbons-Lab/2021_microbiome_course_data), a genome-scale metabolic model of an organism or community that the file does not name: 151 reactions and 125 genes.
The model file names no subsystems; reactions are grouped by the subsystem or pathway that their identifiers have in BiGG, VMH, KEGG or MetaCyc, so a group may be only a fragment of its pathway.

1. 2',3'-cyclic-nucleotide phosphodiesterase (UMP) (periplasm), EC 3.1.4.16
   2',3'-Cyclic UMP + H2O → 3 UMP + H+  (periplasm)
   Genes: k141_137_34

2. 3'-nucleotidase (UMP) (periplasm), EC 3.1.3.6
   3 UMP + H2O → Phosphate + Uridine  (periplasm)
   Genes: k141_105_119 or k141_137_34

3. 2',3'-cyclic-nucleotide phosphodiesterase (CMP) (periplasm), EC 3.1.4.16
   2',3'-Cyclic CMP + H2O → 3 CMP + H+  (periplasm)
   Genes: k141_137_34

4. 3'-nucleotidase (CMP) (periplasm), EC 3.1.3.6
   3 CMP + H2O → Cytidine + Phosphate  (periplasm)
   Genes: k141_105_119 or k141_113_230 or k141_137_34

5. 2',3'-cyclic-nucleotide phosphodiesterase (AMP) (periplasm), EC 3.1.4.16
   2',3'-Cyclic AMP + H2O → 3 AMP + H+  (periplasm)
   Genes: k141_137_34

6. 3'-nucleotidase (AMP) (periplasm), EC 3.1.3.6
   3 AMP + H2O → Adenosine + Phosphate  (periplasm)
   Genes: k141_105_119 or k141_113_230 or k141_137_34

7. 2',3'-cyclic-nucleotide phosphodiesterase (GMP) (periplasm), EC 3.1.4.16
   2',3'-Cyclic GMP + H2O → Guanosine 3 phosphate + H+  (periplasm)
   Genes: k141_137_34

8. 3'-nucleotidase (GMP) (periplasm), EC 3.1.3.6
   Guanosine 3 phosphate + H2O → Guanosine + Phosphate  (periplasm)
   Genes: k141_105_119 or k141_137_34

9. Adenylate kinase, EC 2.7.4.3
   AMP + ATP ⇌ 2 ADP  (cytosol)
   Genes: k141_105_30

10. Adentylate kinase (GTP), EC 2.7.4.10, 2.7.4.4
   AMP + GTP ⇌ ADP + GDP  (cytosol)
   Genes: k141_105_30

11. Adenylate cyclase, EC 4.6.1.1
   ATP → CAMP + Diphosphate  (cytosol)
   Genes: k141_107_63 or k141_18_139

12. 3',5'-cyclic-nucleotide phosphodiesterase, EC 3.1.4.17, 3.1.4.53
   CAMP + H2O → AMP + H+  (cytosol)
   Genes: k141_28_226 or k141_77_728

13. ADPribose diphosphatase, EC 3.6.1.13
   ADPribose + H2O → AMP + 2 H+ + Alpha-D-Ribose 5-phosphate  (cytosol)
   Genes: k141_113_120 or k141_142_260 or k141_28_224 or k141_64_130

14. AMP nucleosidase, EC 3.2.2.4
   AMP + H2O → Adenine + Alpha-D-Ribose 5-phosphate  (cytosol)
   Genes: k141_61_24

15. Adenine deaminase, EC 3.5.4.2
   Adenine + H2O + H+ → Hypoxanthine + Ammonium  (cytosol)
   Genes: k141_18_135

16. Hypoxanthine dehydrogenase, EC 1.17.1.4
   H2O + Hypoxanthine + NAD+ → H+ + NADH + Xanthine  (cytosol)
   Genes: k141_113_100 or k141_113_101 or k141_113_102 or k141_113_87 or k141_113_93 or (k141_113_100 and k141_113_102) or (k141_113_100 and k141_113_88) or (k141_113_101 and k141_113_102) or (k141_113_100 and k141_113_101 and k141_113_102)

17. Purine-nucleoside phosphorylase (Xanthosine), EC 2.4.2.-, 2.4.2.1
   Phosphate + Xanthosine ⇌ Alpha-D-Ribose 1-phosphate + Xanthine  (cytosol)
   Genes: k141_146_64 or k141_79_158

18. Purine-nucleoside phosphorylase (Adenosine), EC 2.4.2.1
   Adenosine + Phosphate ⇌ Adenine + Alpha-D-Ribose 1-phosphate  (cytosol)
   Genes: k141_146_64 or k141_79_158

19. Adenine phosphoribosyltransferase, EC 2.4.2.7, 2.4.2.8
   Adenine + 5-Phospho-alpha-D-ribose 1-diphosphate → AMP + Diphosphate  (cytosol)
   Genes: k141_105_35 or k141_146_211

20. Purine-nucleoside phosphorylase (Deoxyadenosine), EC 2.4.2.1
   Deoxyadenosine + Phosphate ⇌ 2-Deoxy-D-ribose 1-phosphate + Adenine  (cytosol)
   Genes: k141_146_64 or k141_79_158

21. Deoxyuridine phosphorylase, EC 2.4.2.1, 2.4.2.2, 2.4.2.3, 2.4.2.4
   Deoxyuridine + Phosphate ⇌ 2-Deoxy-D-ribose 1-phosphate + Uracil  (cytosol)
   Genes: k141_107_24 or k141_146_62 or k141_146_64 or k141_79_158

22. Purine-nucleoside phosphorylase (Deoxyguanosine), EC 2.4.2.1, 2.4.2.4
   Deoxyguanosine + Phosphate ⇌ 2-Deoxy-D-ribose 1-phosphate + Guanine  (cytosol)
   Genes: k141_146_64 or k141_79_158

23. Purine-nucleoside phosphorylase (Deoxyinosine), EC 2.4.2.1, 2.4.2.4
   Deoxyinosine + Phosphate ⇌ 2-Deoxy-D-ribose 1-phosphate + Hypoxanthine  (cytosol)
   Genes: k141_146_64 or k141_79_158

24. Thymidine phosphorylase, EC 2.4.2.2, 2.4.2.4
   Phosphate + Thymidine ⇌ 2-Deoxy-D-ribose 1-phosphate + Thymine  (cytosol)
   Genes: k141_146_62 or k141_79_158

25. Hypoxanthine phosphoribosyltransferase (Hypoxanthine), EC 2.4.2.8
   Hypoxanthine + 5-Phospho-alpha-D-ribose 1-diphosphate → IMP + Diphosphate  (cytosol)
   Genes: k141_105_227 or k141_146_211

26. 5'-nucleotidase (IMP), EC 3.1.3.5, 3.1.3.99
   H2O + IMP → Inosine + Phosphate  (cytosol)
   Genes: k141_105_24 or k141_113_230 or k141_64_128

27. Inosine hydrolase, EC 3.2.2.1, 3.2.2.2, 3.2.2.8
   H2O + Inosine → Hypoxanthine + D-Ribose  (cytosol)
   Genes: k141_141_72 or k141_146_110 or k141_48_124

28. Purine-nucleoside phosphorylase (Inosine), EC 2.4.2.1, 2.4.2.15
   Inosine + Phosphate ⇌ Hypoxanthine + Alpha-D-Ribose 1-phosphate  (cytosol)
   Genes: k141_146_64 or k141_79_158

29. Purine-nucleoside phosphorylase (Guanosine), EC 2.4.2.1, 2.4.2.15
   Guanosine + Phosphate ⇌ Guanine + Alpha-D-Ribose 1-phosphate  (cytosol)
   Genes: k141_146_64 or k141_79_158

30. Guanine deaminase, EC 3.5.4.3
   Guanine + H2O + H+ → Ammonium + Xanthine  (cytosol)
   Genes: k141_113_85 or k141_79_287

31. Xanthine dehydrogenase, EC 1.17.1.4
   H2O + NAD+ + Xanthine → H+ + NADH + Urate  (cytosol)
   Genes: k141_113_100 or k141_113_101 or k141_113_87 or k141_113_93 or (k141_113_100 and k141_113_102) or (k141_113_100 and k141_113_88) or (k141_113_101 and k141_113_102) or (k141_113_100 and k141_113_101 and k141_113_102)

32. Xanthine phosphoribosyltransferase, EC 2.4.2.22, 2.4.2.8
   5-Phospho-alpha-D-ribose 1-diphosphate + Xanthine → Diphosphate + Xanthosine 5'-phosphate  (cytosol)
   Genes: k141_105_227 or k141_146_211

33. 5'-nucleotidase (XMP), EC 3.1.3.5
   H2O + Xanthosine 5'-phosphate → Phosphate + Xanthosine  (cytosol)
   Genes: k141_105_24 or k141_113_230 or k141_137_34 or k141_46_29

34. Xanthosine hydrolase, EC 3.2.2.1
   H2O + Xanthosine → D-Ribose + Xanthine  (cytosol)
   Genes: k141_141_72 or k141_146_110 or k141_48_124

35. Guanine phosphoribosyltransferase, EC 2.4.2.22, 2.4.2.7, 2.4.2.8
   Guanine + 5-Phospho-alpha-D-ribose 1-diphosphate → GMP + Diphosphate  (cytosol)
   Genes: k141_105_227 or k141_105_35 or k141_146_211

36. Guanylate kinase (GMP:ATP), EC 2.7.4.8
   ATP + GMP ⇌ ADP + GDP  (cytosol)
   Genes: k141_18_107

37. 5'-nucleotidase (GMP), EC 3.1.3.5
   GMP + H2O → Guanosine + Phosphate  (cytosol)
   Genes: k141_105_24 or k141_113_230 or k141_137_34 or k141_46_29 or k141_48_139 or k141_64_128

38. Guanosine kinase, EC 2.7.1.73
   ATP + Guanosine → ADP + GMP + H+  (cytosol)
   Genes: k141_105_27

39. Pyrimidine-nucleoside phosphorylase (uracil), EC 2.4.2.2, 2.4.2.3
   Phosphate + Uridine ⇌ Alpha-D-Ribose 1-phosphate + Uracil  (cytosol)
   Genes: k141_107_24 or k141_146_62

40. Dihydrouracil dehydrogenase (NAD), EC 1.3.1.1
   5,6-dihydrouracil + NAD+ ⇌ H+ + NADH + Uracil  (cytosol)
   Genes: k141_141_86 or k141_141_87 or (k141_141_86 and k141_141_87)

41. Pyrimidine oxygenase
   H+ + NADH + O2 + Uracil → NAD+ + Ureidoacrylate peracid  (cytosol)
   Genes: k141_77_177 or (k141_77_177 and k141_77_182)

42. Peroxyureidoacrylate hydrolase, EC 3.5.1.110
   H2O + Ureidoacrylate peracid → Carbamate + H+ + Peroxyaminoacrylate  (cytosol)
   Genes: k141_77_181

43. Carbamate deaminase, EC 3.5.1.110, 4.2.1.104
   Carbamate + 2 H+ → CO2 + Ammonium  (cytosol)
   Genes: none (spontaneous)

44. Peroxyaminoacrylate reductase
   NADH + Peroxyaminoacrylate → 3-Aminoacrylate + H2O + NAD+  (cytosol)
   Genes: k141_77_180

45. 3-aminoacrylate hydrolase, EC 3.5.1.-
   3-Aminoacrylate + H2O + H+ → Malonate semialdehyde + Ammonium  (cytosol)
   Genes: k141_77_179

46. Uracil phosphoribosyltransferase, EC 2.4.2.9
   5-Phospho-alpha-D-ribose 1-diphosphate + Uracil → Diphosphate + UMP  (cytosol)
   Genes: k141_79_228

47. 5'-nucleotidase (UMP), EC 3.1.3.5
   H2O + UMP → Phosphate + Uridine  (cytosol)
   Genes: k141_105_24 or k141_113_230 or k141_137_34 or k141_146_53 or k141_48_139

48. Uridine kinase  ATPUridine, EC 2.7.1.213, 2.7.1.48
   ATP + Uridine → ADP + H+ + UMP  (cytosol)
   Genes: k141_141_160

49. UMP kinase, EC 2.7.4.14, 2.7.4.22, 2.7.4.4
   ATP + UMP ⇌ ADP + UDP  (cytosol)
   Genes: k141_146_220 or k141_146_260 or k141_77_40 or (k141_146_260 and k141_77_40)

50. Uridine kinase (GTP:Uridine), EC 2.7.1.48
   GTP + Uridine → GDP + H+ + UMP  (cytosol)
   Genes: k141_141_160

51. Insosine kinase, EC 2.7.1.73
   ATP + Inosine → ADP + H+ + IMP  (cytosol)
   Genes: k141_105_27

52. Ap4A synthetase, EC 2.7.7
   2 ATP + H+ → P1,P4-Bis(5'-adenosyl) tetraphosphate + Diphosphate  (cytosol)
   Genes: k141_113_78 or k141_138_14

53. Ap4A hydrolase, EC 3.6.1.41
   P1,P4-Bis(5'-adenosyl) tetraphosphate + H2O → 2 ADP + 2 H+  (cytosol)
   Genes: k141_146_132

54. ATP amine hydrolysis (spontaneous), EC 3.5.4.17, 3.5.4.18
   ATP + H2O + H+ → ITP + Ammonium  (cytosol)
   Genes: none (spontaneous)

55. Adentylate kinase (ITP)
   AMP + ITP ⇌ ADP + IDP  (cytosol)
   Genes: k141_105_30

56. Nucleoside-triphosphatase (ITP), EC 3.6.1.5
   H2O + ITP → H+ + IDP + Phosphate  (cytosol)
   Genes: k141_137_90 or k141_146_74

57. Nucleoside triphosphate pyrophosphorylase (itp), EC 3.6.1.-, 3.6.1.8, 3.6.1.9
   H2O + ITP → H+ + IMP + Diphosphate  (cytosol)
   Genes: k141_113_15 or k141_113_193 or k141_113_194

58. Cytosine deaminase, EC 3.5.4.1
   Cytosine + H2O + H+ → Ammonium + Uracil  (cytosol)
   Genes: k141_105_151 or k141_79_287

59. Cytidylate kinase (CMP), EC 2.7.4.14, 2.7.4.25
   ATP + CMP ⇌ ADP + CDP  (cytosol)
   Genes: k141_146_220 or k141_77_40

60. CDP phosphohydrolase, EC 3.6.1.5, 3.6.1.6
   CDP + H2O → CMP + H+ + Phosphate  (cytosol)
   Genes: k141_18_75

61. Nucleoside-diphosphate kinase (ATP:CDP), EC 2.7.4.6
   ATP + CDP ⇌ ADP + CTP  (cytosol)
   Genes: k141_105_30 or k141_142_135 or k141_79_252

62. Nucleoside-triphosphatase (CTP), EC 3.6.1.15, 3.6.1.5
   CTP + H2O → CDP + H+ + Phosphate  (cytosol)
   Genes: k141_137_90 or k141_18_103

63. Pyruvate kinase(4), EC 2.7.1.40
   CDP + H+ + Phosphoenolpyruvate → CTP + Pyruvate  (cytosol)
   Genes: k141_142_135 or k141_142_349

64. Nucleoside triphosphate pyrophosphorylase (ctp), EC 3.6.1.65, 3.6.1.8, 3.6.1.9
   CTP + H2O → CMP + H+ + Diphosphate  (cytosol)
   Genes: k141_113_193 or k141_113_194 or k141_142_260

65. Ribonucleoside triphosphate reductase  CTP, EC 1.17.4.2
   CTP + Reduced thioredoxin → DCTP + H2O + Oxidized thioredoxin  (cytosol)
   Genes: k141_107_85 or k141_137_14

66. DCTP deaminase, EC 3.5.4.13
   DCTP + H2O + H+ → DUTP + Ammonium  (cytosol)
   Genes: k141_141_161

67. DUTP diphosphatase, EC 3.6.1.-, 3.6.1.23, 3.6.1.9
   DUTP + H2O → DUMP + H+ + Diphosphate  (cytosol)
   Genes: k141_113_193 or k141_18_100 or k141_79_19

68. 5'-nucleotidase (dUMP), EC 3.1.3.5, 3.1.3.89
   DUMP + H2O → Deoxyuridine + Phosphate  (cytosol)
   Genes: k141_113_230 or k141_137_34 or k141_146_53 or k141_79_57

69. Deoxyuridine kinase (ATP:Deoxyuridine), EC 2.7.1.145, 2.7.1.21
   ATP + Deoxyuridine → ADP + DUMP + H+  (cytosol)
   Genes: k141_77_477

70. Thymidylate synthase, EC 2.1.1.45
   DUMP + 5,10-Methylenetetrahydrofolate → 7,8-Dihydrofolate + DTMP  (cytosol)
   Genes: k141_113_123

71. DTMP kinase, EC 2.7.4.12, 2.7.4.13, 2.7.4.9
   ATP + DTMP ⇌ ADP + DTDP  (cytosol)
   Genes: k141_77_260

72. Nucleoside-diphosphate kinase (ATP:dTDP), EC 2.7.4.6
   ATP + DTDP ⇌ ADP + DTTP  (cytosol)
   Genes: k141_105_30 or k141_79_252

73. Nucleoside triphosphate pyrophosphorylase (dttp), EC 3.6.1.19, 3.6.1.9
   DTTP + H2O → DTMP + H+ + Diphosphate  (cytosol)
   Genes: k141_113_193 or k141_113_194 or k141_28_31 or k141_79_19

74. 5'-nucleotidase (dTMP), EC 3.1.3.35, 3.1.3.5, 3.1.3.89
   DTMP + H2O → Phosphate + Thymidine  (cytosol)
   Genes: k141_113_230 or k141_137_34 or k141_146_53 or k141_79_57

75. Thymidine kinase (ATP:thymidine), EC 2.7.1.145, 2.7.1.21
   ATP + Thymidine → ADP + DTMP + H+  (cytosol)
   Genes: k141_77_477

76. RE2954
   DTDP + H+ + Phosphoenolpyruvate → DTTP + Pyruvate  (cytosol)
   Genes: k141_142_349

77. Uridylate kinase (dUMP), EC 2.7.4.13, 2.7.4.4, 2.7.4.9
   ATP + DUMP ⇌ ADP + DUDP  (cytosol)
   Genes: k141_146_260 or k141_77_260 or k141_77_40

78. Nucleoside-diphosphate kinase (ATP:dUDP), EC 2.7.4.6
   ATP + DUDP ⇌ ADP + DUTP  (cytosol)
   Genes: k141_105_30 or k141_79_252

79. Nucleoside-diphosphate kinase (ATP:dCDP), EC 2.7.4.6
   ATP + DCDP ⇌ ADP + DCTP  (cytosol)
   Genes: k141_105_30 or k141_79_252

80. Nucleoside triphosphate pyrophosphorylase (dctp), EC 3.6.1.12, 3.6.1.65, 3.6.1.9
   DCTP + H2O → DCMP + H+ + Diphosphate  (cytosol)
   Genes: k141_113_193 or k141_113_194 or k141_142_260 or k141_79_19

81. Cytidylate kinase (dCMP), EC 2.7.4.13, 2.7.4.14, 2.7.4.25
   ATP + DCMP ⇌ ADP + DCDP  (cytosol)
   Genes: k141_77_40

82. 5'-nucleotidase (dCMP), EC 3.1.3.5, 3.1.3.89
   DCMP + H2O → Deoxycytidine + Phosphate  (cytosol)
   Genes: k141_113_230 or k141_137_34 or k141_79_57

83. Deoxycytidine deaminase, EC 3.5.4.5
   Deoxycytidine + H2O + H+ → Deoxyuridine + Ammonium  (cytosol)
   Genes: k141_141_90

84. Ribonucleoside-triphosphate reductase (CTP) (flavodoxin)
   CTP + Flavodoxin (reduced) - obsolete → DCTP + Flavodoxin (oxidized) - obsolete + H2O  (cytosol)
   Genes: (k141_113_73 and k141_137_14) or (k141_137_14 and k141_48_157) or (k141_113_73 and k141_137_14 and k141_137_15 and k141_46_47) or (k141_137_14 and k141_137_15 and k141_46_47 and k141_48_157)

85. Ribonucleoside-diphosphate reductase (CDP), EC 1.17.4.1
   CDP + Reduced thioredoxin → DCDP + H2O + Oxidized thioredoxin  (cytosol)
   Genes: k141_107_85 or k141_79_310 or (k141_105_8 and k141_79_2) or (k141_107_85 and k141_79_2) or (k141_113_298 and k141_113_299) or (k141_79_2 and k141_79_3) or (k141_79_2 and k141_79_310) or (k141_107_85 and k141_79_2 and k141_79_3) or (k141_113_298 and k141_113_299 and k141_113_300) or (k141_79_2 and k141_79_3 and k141_79_310)

86. Ribonucleoside-diphosphate reductase (CDP) (glutaredoxin)
   CDP + Glutaredoxin (reduced) → DCDP + Glutaredoxin (oxidized) + H2O  (cytosol)
   Genes: k141_142_114 or (k141_113_298 and k141_113_299 and k141_142_114) or (k141_113_298 and k141_113_299 and k141_18_71) or (k141_113_298 and k141_113_299 and k141_48_311) or (k141_113_298 and k141_113_299 and k141_77_227)

87. Diguanylate cyclase
   2 GTP → Cyclic diguanosine monophosphate + 2 Diphosphate  (cytosol)
   Genes: k141_105_117 or k141_141_159 or k141_142_19 or k141_142_286 or k141_142_287 or k141_142_294 or k141_142_32 or k141_152_41 or k141_18_29 or k141_28_60 or k141_77_195 or k141_77_600 or k141_77_652 or k141_94_147

88. GTP diphosphohydrolase, EC 3.6.1.5
   GTP + 2 H2O → GMP + 2 H+ + 2 Phosphate  (cytosol)
   Genes: k141_18_109

89. GTP amine hydrolysis (spontaneous)
   GTP + H2O + H+ → Ammonium + XTP  (cytosol)
   Genes: none (spontaneous)

90. Nucleoside triphosphate pyrophosphorylase (xtp), EC 3.6.1.-, 3.6.1.66
   H2O + XTP → H+ + Diphosphate + Xanthosine 5'-phosphate  (cytosol)
   Genes: k141_113_15 or k141_113_193

91. Guanylate cyclase, EC 4.6.1.1, 4.6.1.2
   GTP → 3',5'-Cyclic GMP + Diphosphate  (cytosol)
   Genes: k141_105_117 or k141_113_331 or k141_77_600 or k141_94_147

92. 3',5'-cyclic-nucleotide phosphodiesterase, EC 3.1.4.17, 3.1.4.35
   3',5'-Cyclic GMP + H2O → GMP + H+  (cytosol)
   Genes: k141_141_159 or k141_142_310 or k141_77_600 or k141_77_728

93. Linear diguanylate phosphodiesterase
   5-Phosphoguanylyl(3->5)guanosine + H2O → 2 GMP + H+  (cytosol)
   Genes: k141_77_600

94. Nucleoside diphosphatase  GDP, EC 3.6.1.42, 3.6.1.5, 3.6.1.6
   GDP + H2O → GMP + H+ + Phosphate  (cytosol)
   Genes: k141_18_75 or k141_77_296

95. Nucleoside diphosphatase  UDP, EC 3.1.3.2, 3.6.1.5, 3.6.1.6, 3.6.1.9
   H2O + UDP → H+ + Phosphate + UMP  (cytosol)
   Genes: k141_18_75

96. Nucleoside-diphosphate kinase (ATP:GDP), EC 2.7.4.6
   ATP + GDP ⇌ ADP + GTP  (cytosol)
   Genes: k141_105_30 or k141_142_135 or k141_79_252

97. Nucleoside-diphosphate kinase (ATP:UDP), EC 2.7.4.6
   ATP + UDP ⇌ ADP + UTP  (cytosol)
   Genes: k141_105_30 or k141_79_252

98. Nucleoside triphosphate pyrophosphorylase (utp), EC 3.6.1.8, 3.6.1.9
   H2O + UTP → H+ + Diphosphate + UMP  (cytosol)
   Genes: k141_113_193 or k141_113_194 or k141_28_31

99. Ribonucleoside triphosphate reductase  UTP, EC 1.17.4.2
   Reduced thioredoxin + UTP → DUTP + H2O + Oxidized thioredoxin  (cytosol)
   Genes: k141_107_85 or k141_137_14

100. Ribonucleoside-triphosphate reductase (UTP) (flavodoxin)
   Flavodoxin (reduced) - obsolete + UTP → DUTP + Flavodoxin (oxidized) - obsolete + H2O  (cytosol)
   Genes: (k141_113_73 and k141_137_14) or (k141_137_14 and k141_48_157) or (k141_113_73 and k141_137_14 and k141_137_15 and k141_46_47) or (k141_137_14 and k141_137_15 and k141_46_47 and k141_48_157)

101. Nicotinate-nucleotide adenylyltransferase, EC 2.7.7.1, 2.7.7.18
   ATP + H+ + Nicotinate D-ribonucleotide ⇌ Deamino-NAD+ + Diphosphate  (cytosol)
   Genes: k141_48_114

102. 5'-nucleotidase (XMP), EC 3.1.3.5
   H2O + Xanthosine 5'-phosphate → Phosphate + Xanthosine  (periplasm)
   Genes: k141_105_24 or k141_152_81

103. 5'-nucleotidase (IMP), EC 3.1.3.5, 3.1.3.99
   H2O + IMP → Inosine + Phosphate  (periplasm)
   Genes: k141_105_24 or k141_152_81

104. 5'-nucleotidase (dIMP) (periplasm)
   DIMP C10H12N4O7P + H2O → Deoxyinosine + Phosphate  (periplasm)
   Genes: k141_105_24 or k141_152_81

105. 5'-nucleotidase (dUMP), EC 3.1.3.5, 3.1.3.89
   DUMP + H2O → Deoxyuridine + Phosphate  (periplasm)
   Genes: k141_105_24 or k141_152_81

106. 5'-nucleotidase (UMP), EC 3.1.3.5
   H2O + UMP → Phosphate + Uridine  (periplasm)
   Genes: k141_105_119 or k141_105_24 or k141_152_81

107. 5'-nucleotidase (dCMP), EC 3.1.3.5, 3.1.3.89
   DCMP + H2O → Deoxycytidine + Phosphate  (periplasm)
   Genes: k141_105_24 or k141_152_81

108. 5'-nucleotidase (CMP), EC 3.1.3.5, 3.1.3.91
   CMP + H2O → Cytidine + Phosphate  (cytosol)
   Genes: k141_105_24 or k141_113_230 or k141_137_34 or k141_48_139

109. Cytidine deaminase, EC 3.5.4.5
   Cytidine + H2O + H+ → Ammonium + Uridine  (cytosol)
   Genes: k141_141_90

110. ATP:cytidine 5'-phosphotransferase, EC 2.7.1.213, 2.7.1.48
   ATP + Cytidine → ADP + CMP + H+  (cytosol)
   Genes: k141_141_160

111. Cytidine kinase (GTP), EC 2.7.1.213, 2.7.1.48
   Cytidine + GTP → CMP + GDP + H+  (cytosol)
   Genes: k141_141_160

112. 5'-nucleotidase (CMP), EC 3.1.3.5, 3.1.3.91
   CMP + H2O → Cytidine + Phosphate  (periplasm)
   Genes: k141_105_119 or k141_105_24 or k141_152_81

113. 5'-nucleotidase (dTMP), EC 3.1.3.35, 3.1.3.5, 3.1.3.89
   DTMP + H2O → Phosphate + Thymidine  (periplasm)
   Genes: k141_105_24 or k141_152_81

114. 5'-nucleotidase (dAMP), EC 3.1.3.5, 3.1.3.89
   DAMP + H2O → Deoxyadenosine + Phosphate  (periplasm)
   Genes: k141_105_24 or k141_152_81

115. 5'-nucleotidase (AMP), EC 3.1.3.5
   AMP + H2O → Adenosine + Phosphate  (cytosol)
   Genes: k141_105_24 or k141_113_230 or k141_137_34 or k141_46_29 or k141_48_139 or k141_64_128

116. Adenosine deaminase, EC 3.5.4.4
   Adenosine + H2O + H+ → Inosine + Ammonium  (cytosol)
   Genes: k141_142_84 or k141_79_287

117. Adenosine kinase, EC 2.7.1.20, 2.7.1.74
   Adenosine + ATP → ADP + AMP + H+  (cytosol)
   Genes: k141_105_30 or k141_142_273

118. 5'-nucleotidase (AMP), EC 3.1.3.5
   AMP + H2O → Adenosine + Phosphate  (periplasm)
   Genes: k141_105_119 or k141_105_24 or k141_152_81

119. 5'-nucleotidase (dGMP), EC 3.1.3.5, 3.1.3.89
   DGMP + H2O → Deoxyguanosine + Phosphate  (periplasm)
   Genes: k141_105_24 or k141_152_81

120. 5'-nucleotidase (GMP), EC 3.1.3.5
   GMP + H2O → Guanosine + Phosphate  (periplasm)
   Genes: k141_105_119 or k141_105_24 or k141_152_81

121. Nucleoside-triphosphatase (GTP), EC 3.6.1.15, 3.6.1.5, 3.6.5.1, 3.6.5.2, 3.6.5.3, 3.6.5.4, 3.6.5.5, 3.6.5.6
   GTP + H2O → GDP + H+ + Phosphate  (cytosol)
   Genes: k141_113_250 or k141_137_81 or k141_137_90 or k141_141_60 or k141_146_30 or k141_18_52 or k141_64_182 or (k141_113_15 and k141_19_1 and k141_64_182)

122. Nucleoside-triphosphatase (GTP) (periplasm), EC 3.6.1.15, 3.6.1.5, 3.6.5.1, 3.6.5.2, 3.6.5.3, 3.6.5.4, 3.6.5.5, 3.6.5.6
   GTP + H2O → GDP + H+ + Phosphate  (periplasm)
   Genes: k141_77_160

123. Nucleoside triphosphate pyrophosphorylase (gtp), EC 3.6.1.-, 3.6.1.8, 3.6.1.9
   GTP + H2O → GMP + H+ + Diphosphate  (cytosol)
   Genes: k141_113_193 or k141_113_194 or k141_146_183 or (k141_113_298 and k141_113_299)

124. Nucleoside triphosphate pyrophosphorylase (atp), EC 3.6.1.8, 3.6.1.9
   ATP + H2O → AMP + H+ + Diphosphate  (cytosol)
   Genes: k141_113_193 or k141_113_194 or k141_77_35

125. Nucleoside triphosphate tripolyhydrolase
   GTP + H2O → Guanosine + Inorganic triphosphate  (cytosol)
   Genes: k141_146_251

126. Pyruvate kinase(2), EC 2.7.1.40
   H+ + Phosphoenolpyruvate + UDP → Pyruvate + UTP  (cytosol)
   Genes: k141_142_135 or k141_142_349

127. Pyruvate kinase(3), EC 2.7.1.40
   GDP + H+ + Phosphoenolpyruvate → GTP + Pyruvate  (cytosol)
   Genes: k141_142_135 or k141_142_349

128. Ribonucleoside-diphosphate reductase (ADP), EC 1.17.4.1
   ADP + Reduced thioredoxin → DADP + H2O + Oxidized thioredoxin  (cytosol)
   Genes: k141_107_85 or k141_79_310 or (k141_105_8 and k141_79_2) or (k141_107_85 and k141_79_2) or (k141_113_298 and k141_113_299) or (k141_79_2 and k141_79_3) or (k141_79_2 and k141_79_310) or (k141_107_85 and k141_79_2 and k141_79_3) or (k141_113_298 and k141_113_299 and k141_113_300) or (k141_79_2 and k141_79_3 and k141_79_310)

129. Deoxyadenylate kinase, EC 2.7.4.11, 2.7.4.13, 2.7.4.3
   ATP + DAMP ⇌ ADP + DADP  (cytosol)
   Genes: k141_105_30

130. Nucleoside-diphosphate kinase (ATP:dADP), EC 2.7.4.6
   ATP + DADP ⇌ ADP + DATP  (cytosol)
   Genes: k141_105_30 or k141_79_252

131. DATP amine hydrolysis (spontaneous)
   DATP + H2O + H+ → DITP(4-) + Ammonium  (cytosol)
   Genes: none (spontaneous)

132. Nucleoside-triphosphatase (dITP)
   DITP(4-) + H2O → DIDP; 2'-deoxyinosine-5'-diphosphate(3-) + H+ + Phosphate  (cytosol)
   Genes: k141_113_15 or k141_146_74

133. Nucleoside triphosphate pyrophosphorylase (ditp), EC 3.6.1.-, 3.6.1.66
   DITP(4-) + H2O → DIMP C10H12N4O7P + H+ + Diphosphate  (cytosol)
   Genes: k141_113_15 or k141_113_193 or k141_113_194

134. 5'-nucleotidase (dIMP)
   DIMP C10H12N4O7P + H2O → Deoxyinosine + Phosphate  (cytosol)
   Genes: k141_113_230 or k141_64_128 or k141_79_57

135. Nucleoside triphosphate pyrophosphorylase (datp), EC 3.6.1.19, 3.6.1.9
   DATP + H2O → DAMP + H+ + Diphosphate  (cytosol)
   Genes: k141_113_193 or k141_113_194 or k141_94_7

136. 5'-nucleotidase (dAMP), EC 3.1.3.5, 3.1.3.89
   DAMP + H2O → Deoxyadenosine + Phosphate  (cytosol)
   Genes: k141_113_230 or k141_137_34 or k141_46_29 or k141_79_57

137. Deoxyadenosine deaminase, EC 3.5.4.4
   Deoxyadenosine + H2O + H+ → Deoxyinosine + Ammonium  (cytosol)
   Genes: k141_142_84 or k141_79_287

138. Ribonucleoside-diphosphate reductase (ADP) (glutaredoxin)
   ADP + Glutaredoxin (reduced) → DADP + Glutaredoxin (oxidized) + H2O  (cytosol)
   Genes: k141_142_114 or (k141_113_298 and k141_113_299 and k141_142_114) or (k141_113_298 and k141_113_299 and k141_18_71) or (k141_113_298 and k141_113_299 and k141_48_311) or (k141_113_298 and k141_113_299 and k141_77_227)

139. Ribonucleoside-diphosphate reductase (GDP), EC 1.17.4.1
   GDP + Reduced thioredoxin → DGDP + H2O + Oxidized thioredoxin  (cytosol)
   Genes: k141_107_85 or k141_79_310 or (k141_105_8 and k141_79_2) or (k141_107_85 and k141_79_2) or (k141_113_298 and k141_113_299) or (k141_79_2 and k141_79_3) or (k141_79_2 and k141_79_310) or (k141_107_85 and k141_79_2 and k141_79_3) or (k141_113_298 and k141_113_299 and k141_113_300) or (k141_79_2 and k141_79_3 and k141_79_310)

140. Deoxyguanylate kinase (dGMP:ATP), EC 2.7.4.12, 2.7.4.13, 2.7.4.8
   ATP + DGMP ⇌ ADP + DGDP  (cytosol)
   Genes: k141_18_107

141. Nucleoside-diphosphate kinase (ATP:dGDP), EC 2.7.4.6
   ATP + DGDP ⇌ ADP + DGTP  (cytosol)
   Genes: k141_105_30 or k141_79_252

142. Nucleoside triphosphate pyrophosphorylase (dgtp), EC 3.6.1.-, 3.6.1.19, 3.6.1.9
   DGTP + H2O → DGMP + H+ + Diphosphate  (cytosol)
   Genes: k141_113_193 or k141_113_194 or k141_146_183

143. 5'-nucleotidase (dGMP), EC 3.1.3.5, 3.1.3.89
   DGMP + H2O → Deoxyguanosine + Phosphate  (cytosol)
   Genes: k141_113_230 or k141_137_34 or k141_46_29 or k141_64_128 or k141_79_57

144. Nucleoside triphosphate tripolyhydrolase, EC 3.1.5.1
   DGTP + H2O → Deoxyguanosine + Inorganic triphosphate  (cytosol)
   Genes: k141_146_251

145. Ribonucleoside-diphosphate reductase (GDP) (glutaredoxin)
   GDP + Glutaredoxin (reduced) → DGDP + Glutaredoxin (oxidized) + H2O  (cytosol)
   Genes: k141_142_114 or (k141_113_298 and k141_113_299 and k141_142_114) or (k141_113_298 and k141_113_299 and k141_18_71) or (k141_113_298 and k141_113_299 and k141_48_311) or (k141_113_298 and k141_113_299 and k141_77_227)

146. Ribonucleoside-diphosphate reductase (UDP), EC 1.17.4.1
   Reduced thioredoxin + UDP → DUDP + H2O + Oxidized thioredoxin  (cytosol)
   Genes: k141_107_85 or k141_113_193 or k141_79_310 or (k141_105_8 and k141_79_2) or (k141_107_85 and k141_79_2) or (k141_113_298 and k141_113_299) or (k141_79_2 and k141_79_3) or (k141_79_2 and k141_79_310) or (k141_107_85 and k141_79_2 and k141_79_3) or (k141_113_298 and k141_113_299 and k141_113_300) or (k141_79_2 and k141_79_3 and k141_79_310)

147. Ribonucleoside-diphosphate reductase (UDP) (glutaredoxin)
   Glutaredoxin (reduced) + UDP → DUDP + Glutaredoxin (oxidized) + H2O  (cytosol)
   Genes: k141_142_114 or (k141_113_298 and k141_113_299 and k141_142_114) or (k141_113_298 and k141_113_299 and k141_18_71) or (k141_113_298 and k141_113_299 and k141_48_311) or (k141_113_298 and k141_113_299 and k141_77_227)

148. Ribonucleoside triphosphate reductase  ATP, EC 1.17.4.2
   ATP + Reduced thioredoxin → DATP + H2O + Oxidized thioredoxin  (cytosol)
   Genes: k141_107_85 or k141_137_14

149. Ribonucleoside-triphosphate reductase (ATP) (flavodoxin)
   ATP + Flavodoxin (reduced) - obsolete → DATP + Flavodoxin (oxidized) - obsolete + H2O  (cytosol)
   Genes: (k141_113_73 and k141_137_14) or (k141_137_14 and k141_48_157) or (k141_113_73 and k141_137_14 and k141_137_15 and k141_46_47) or (k141_137_14 and k141_137_15 and k141_46_47 and k141_48_157)

150. Ribonucleoside triphosphate reductase  GTP, EC 1.17.4.2
   GTP + Reduced thioredoxin → DGTP + H2O + Oxidized thioredoxin  (cytosol)
   Genes: k141_107_85 or k141_137_14

151. Ribonucleoside-triphosphate reductase (GTP) (flavodoxin)
   Flavodoxin (reduced) - obsolete + GTP → DGTP + Flavodoxin (oxidized) - obsolete + H2O  (cytosol)
   Genes: (k141_113_73 and k141_137_14) or (k141_137_14 and k141_48_157) or (k141_113_73 and k141_137_14 and k141_137_15 and k141_46_47) or (k141_137_14 and k141_137_15 and k141_46_47 and k141_48_157)

Subsystem: Nucleotide Salvage Pathway